One subsystem of 1305849.3 (emmamglass/PATHGENN), a genome-scale metabolic model of Enterococcus faecium Aus0085: 7 reactions and 17 genes.
The model file names no subsystems; reactions are grouped by the subsystem or pathway that their identifiers have in BiGG, VMH, KEGG or MetaCyc, so a group may be only a fragment of its pathway.
The model names genes by KEGG entries, such as efc:EFAU004_01394. These are probably homologs, not this organism's own genes.

- Glucose-1-phosphate + TTP <-> dTDPglucose + PPi in the cytosol. Dttp:Alpha-D-Glucose-1-Phosphate Thymidylyltransferase (EC 2.7.7.24), encoded by efc:EFAU004_01394 or abao:BEQ56_00080.
- dTDPglucose -> H2O + dTDP-4-oxo-6-deoxy-D-glucose in the cytosol. Dtdp-Glucose 4,6-Dehydratase (EC 4.2.1.46), encoded by efau:EFAU085_00936.
- dTDP-4-oxo-6-deoxy-D-glucose <-> dTDP-4-oxo-L-rhamnose in the cytosol. dTDP-4-dehydro-6-deoxy-D-glucose 3,5-epimerase (EC 5.1.3.13), encoded by efau:EFAU085_01979 or efc:EFAU004_01393.
- NADPH + H+ + dTDP-4-oxo-L-rhamnose <-> dTDP-rhamnose + NADP in the cytosol. Dtdp-4-Dehydrorhamnose Reductase (EC 1.1.1.133), encoded by efau:EFAU085_00937.
- D-Glucose + ATP <-> ADP + H+ + D-glucose-6-phosphate in the cytosol. Hexokinase (EC 2.7.1.1, 2.7.1.2), encoded by myl:C3E77_01360 or masw:AM586_23275 or ljo:LJ_0195 or ptx:ABW99_20025 or efc:EFAU004_01749 or rgu:A4W93_04245.
- Inositol 3-phosphate + H2O -> Phosphate + L-Inositol in the cytosol. Myo-Inositol-1(Or 4)-Monophosphatase (EC 3.1.3.25), encoded by efu:HMPREF0351_11230.
- L-Inositol + NAD <-> 2-Inosose + NADH + H+ in the cytosol. myo-Inositol:NAD+ 2-oxidoreductase (EC 1.1.1.18), encoded by lgn:ABM34_10290 or efau:EFAU085_02855 or paen:P40081_11740 or efau:EFAU085_02854.

Subsystem: Streptomycin biosynthesis